Beta oxidation of unsaturated fatty acids (n-7) (mitochondrial) in Homo sapiens
Subsystem of HealthyGEM (ssbio/Alveolar-Macrophage), a genome-scale metabolic model of Homo sapiens. It holds 17 reactions and 13 genes.

reaction | equation | compartment | EC | gene rule | PMID
MAR03240 | (13Z)-eicosenoyl-CoA + FAD => FADH2 + trans,cis-2,13-eicosadienoyl-CoA | mitochondria | 1.3.8.7, 1.3.8.8, 1.3.8.9, 1.3.99.- | ACADVL or ACADL or ACADM | -
MAR03241 | H2O + trans,cis-2,13-eicosadienoyl-CoA => 3(S)-hydroxy-13-cis-eicosenoyl-CoA | mitochondria | 4.2.1.17 | HADHA and EHHADH and ECHS1 | -
MAR03242 | 3(S)-hydroxy-13-cis-eicosenoyl-CoA + NAD+ => 3-oxo-13-cis-eicosenoyl-CoA + H+ + NADH | mitochondria | 1.1.1.35, 1.1.1.211 | HSD17B10 and HADHA and HADH | -
MAR03243 | 3-oxo-13-cis-eicosenoyl-CoA + CoA => acetyl-CoA + cis-vaccenoyl-CoA | mitochondria | 2.3.1.16, 1.1.1.211 | HADHA and HADHB and ACAA2 | -
MAR03244 | cis-vaccenoyl-CoA + FAD => FADH2 + trans,cis-octadeca-2,11-dienoyl-CoA | mitochondria | 1.3.8.7, 1.3.8.8, 1.3.8.9, 1.3.99.- | ACADVL or ACADL or ACADM | -
MAR03245 | H2O + trans,cis-octadeca-2,11-dienoyl-CoA => (S)-3-hydroxy-11-cis-octadecenoyl-CoA | mitochondria | 4.2.1.17 | HADHA and EHHADH and ECHS1 | -
MAR03246 | (S)-3-hydroxy-11-cis-octadecenoyl-CoA + NAD+ => 3-oxo-11-cis-octadecenoyl-CoA + H+ + NADH | mitochondria | 1.1.1.35, 1.1.1.211 | HSD17B10 and HADHA and HADH | -
MAR03247 | 3-oxo-11-cis-octadecenoyl-CoA + CoA => acetyl-CoA + palmitoleoyl-CoA | mitochondria | 2.3.1.16, 1.1.1.211 | HADHA and HADHB and ACAA2 | -
MAR03250 | FAD + palmitoleoyl-CoA => FADH2 + trans,cis-hexadeca-2,9-dienoyl-CoA | mitochondria | 1.3.8.7, 1.3.8.8, 1.3.8.9, 1.3.99.- | ACADVL or ACADL or ACADM | 1047780, 8973539, 11135616
MAR03252 | H2O + trans,cis-hexadeca-2,9-dienoyl-CoA => (S)-3-hydroxypalmitoleoyl-CoA | mitochondria | 4.2.1.17 | HADHA and EHHADH and ECHS1 | 9920399, 10407780, 9568246, 7923814
MAR03254 | (S)-3-hydroxypalmitoleoyl-CoA + NAD+ => 3-oxopalmitoleoyl-CoA + H+ + NADH | mitochondria | 1.1.1.35, 1.1.1.211 | HSD17B10 and HADHA and HADH | 7923814, 8319713, 11427448, 9920399
MAR03256 | 3-oxopalmitoleoyl-CoA + CoA => (7Z)-tetradecenoyl-CoA + acetyl-CoA | mitochondria | 2.3.1.16, 1.1.1.211 | HADHA and HADHB and ACAA2 | 7923814, 9920399, 9568246
MAR03258 | (7Z)-tetradecenoyl-CoA + FAD => FADH2 + trans,cis-myristo-2,7-dienoyl-CoA | mitochondria | 1.3.8.7, 1.3.8.8, 1.3.8.9, 1.3.99.- | ACADVL or ACADL or ACADM | 1047780, 8973539, 11135616
MAR03260 | H2O + trans,cis-myristo-2,7-dienoyl-CoA => cis-(3S)-hydroxytetradec-7-enoyl-CoA | mitochondria | 4.2.1.17 | HADHA and EHHADH and ECHS1 | 9568246, 7923814, 9920399, 10407780
MAR03262 | cis-(3S)-hydroxytetradec-7-enoyl-CoA + NAD+ => 3-oxomyrist-7-enoyl-CoA + H+ + NADH | mitochondria | 1.1.1.35, 1.1.1.211 | HSD17B10 and HADHA and HADH | 8319713, 11427448, 9920399, 7923814
MAR03264 | 3-oxomyrist-7-enoyl-CoA + CoA => (5Z)-dodecenoyl-CoA + acetyl-CoA | mitochondria | 2.3.1.16, 1.1.1.211 | HADHA and HADHB and ACAA2 | 9920399, 9568246, 7923814
3-cis-Dodecenoyl-CoA delta3-cis-delta2-trans-isomerase | (2E)-dodecenoyl-CoA <=> (5Z)-dodecenoyl-CoA | mitochondria | 5.3.3.8, 5.3.3.- | ECH1 or ECI1 or ECI2 | 8486162